ubiquinol-8 biosynthesis (eukaryotic) in Prevotella sp. CAG:1092
Subsystem of 1262919.0 (lanl/friendlyNets), a genome-scale metabolic model of Prevotella sp. CAG:1092. It holds 3 reactions.
The model file names no subsystems; reactions are grouped by the subsystem or pathway that their identifiers have in BiGG, VMH, KEGG or MetaCyc, so a group may be only a fragment of its pathway.

1. RXN-9277, EC 1.14.13.-
   NADPH + O2 + H+ + 3-Octaprenyl-4-hydroxybenzoate → 3,4-dihydroxy-5-all-trans-octaprenylbenzoate + H2O + NADP  (cytosol)

2. 3-octaprenyl-4,5-dihydroxybenzoate methyltransferase, EC 2.1.1.114
   S-Adenosyl-L-methionine + 3,4-dihydroxy-5-all-trans-octaprenylbenzoate → S-Adenosyl-homocysteine + H+ + 3-(3,7,11,15,19,23-octamethyltetracosa-2,6,10,14,18,22-hexaenyl) -4-hydroxy-5-methoxy-benzoic acid  (cytosol)

3. RXN-9283, EC 4.1.1.-
   3-(3,7,11,15,19,23-octamethyltetracosa-2,6,10,14,18,22-hexaenyl) -4-hydroxy-5-methoxy-benzoic acid + H+ → CO2 + 2-Octaprenyl-6-methoxyphenol  (cytosol)